One subsystem of EMBL GEMs Lactobacillus buchneri CD034, a genome-scale metabolic model of Lactobacillus buchneri CD034: 116 reactions and 28 genes.
The model file names no subsystems; reactions are grouped by the subsystem or pathway that their identifiers have in BiGG, VMH, KEGG or MetaCyc, so a group may be only a fragment of its pathway.

1. 3-oxoacyl-[acyl-carrier-protein] reductase (n-C4:0), EC 1.1.1.100
   Acetoacetyl-ACP + H+ + NADPH <=> (3R)-3-Hydroxyacyl-[acyl-carrier protein] + NADP+  (cytosol)
   Genes: WP_014939506.1 or WP_014940305.1

2. 3-hydroxyacyl-[acyl-carrier-protein] dehydratase (n-C4:0), EC 4.2.1.58
   (3R)-3-Hydroxyacyl-[acyl-carrier protein] => But-2-enoyl-[acyl-carrier protein] + H2O  (cytosol)
   Genes: fabZ

3. Enoyl-[acyl-carrier-protein] reductase (NADH) (n-C4:0), EC 2.3.1.-
   But-2-enoyl-[acyl-carrier protein] + H+ + NADH => Butyryl-ACP (n-C4:0ACP) + NAD+  (cytosol)
   Genes: fabI

4. 3-oxoacyl-[acyl-carrier-protein] synthase (n-C6:0), EC 2.3.1.86
   Butyryl-ACP (n-C4:0ACP) + H+ + Malonyl-[acyl-carrier protein] => 3-Oxohexanoyl-[acyl-carrier protein] + Acyl carrier protein + CO2  (cytosol)
   Genes: fabF or WP_014940306.1

5. 3-oxoacyl-[acyl-carrier-protein] reductase (n-C6:0), EC 2.3.1.86
   3-Oxohexanoyl-[acyl-carrier protein] + H+ + NADPH <=> (R)-3-Hydroxyhexanoyl-[acyl-carrier protein] + NADP+  (cytosol)
   Genes: WP_014939506.1 or WP_014940305.1

6. 3-hydroxyacyl-[acyl-carrier-protein] dehydratase (n-C6:0), EC 4.2.1.59
   (R)-3-Hydroxyhexanoyl-[acyl-carrier protein] => H2O + Trans-Hex-2-enoyl-[acyl-carrier protein]  (cytosol)
   Genes: fabZ

7. Enoyl-[acyl-carrier-protein] reductase (NADH) (n-C6:0), EC 2.3.1.-
   H+ + NADH + Trans-Hex-2-enoyl-[acyl-carrier protein] => Hexanoyl-ACP (n-C6:0ACP) + NAD+  (cytosol)
   Genes: fabI

8. 3-oxoacyl-[acyl-carrier-protein] synthase (n-C8:0), EC 2.3.1.86
   H+ + Hexanoyl-ACP (n-C6:0ACP) + Malonyl-[acyl-carrier protein] => 3-Oxooctanoyl-[acyl-carrier protein] + Acyl carrier protein + CO2  (cytosol)
   Genes: fabF or WP_014940306.1

9. 3-oxoacyl-[acyl-carrier-protein] reductase (n-C8:0), EC 2.3.1.86
   3-Oxooctanoyl-[acyl-carrier protein] + H+ + NADPH <=> (R)-3-Hydroxyoctanoyl-[acyl-carrier protein] + NADP+  (cytosol)
   Genes: WP_014939506.1 or WP_014940305.1

10. 3-hydroxyacyl-[acyl-carrier-protein] dehydratase (n-C8:0), EC 4.2.1.59
   (R)-3-Hydroxyoctanoyl-[acyl-carrier protein] => H2O + Trans-Oct-2-enoyl-[acyl-carrier protein]  (cytosol)
   Genes: fabZ

11. Enoyl-[acyl-carrier-protein] reductase (NADH) (n-C8:0), EC 2.3.1.-
   H+ + NADH + Trans-Oct-2-enoyl-[acyl-carrier protein] => NAD+ + Octanoyl-ACP (n-C8:0ACP)  (cytosol)
   Genes: fabI

12. 3-oxoacyl-[acyl-carrier-protein] synthase (n-C10:0), EC 2.3.1.86
   H+ + Malonyl-[acyl-carrier protein] + Octanoyl-ACP (n-C8:0ACP) => 3-Oxodecanoyl-[acyl-carrier protein] + Acyl carrier protein + CO2  (cytosol)
   Genes: fabF or WP_014940306.1

13. 3-oxoacyl-[acyl-carrier-protein] reductase (n-C10:0), EC 2.3.1.86
   3-Oxodecanoyl-[acyl-carrier protein] + H+ + NADPH <=> (R)-3-Hydroxydecanoyl-[acyl-carrier protein] + NADP+  (cytosol)
   Genes: WP_014939506.1 or WP_014940305.1

14. 3-hydroxyacyl-[acyl-carrier-protein] dehydratase (n-C10:0), EC 4.2.1.59
   (R)-3-Hydroxydecanoyl-[acyl-carrier protein] => H2O + Trans-Dec-2-enoyl-[acyl-carrier protein]  (cytosol)
   Genes: fabZ

15. Enoyl-[acyl-carrier-protein] reductase (NADH) (n-C10:0), EC 2.3.1.-
   H+ + NADH + Trans-Dec-2-enoyl-[acyl-carrier protein] => Decanoyl-ACP (n-C10:0ACP) + NAD+  (cytosol)
   Genes: fabI

16. 3-oxoacyl-[acyl-carrier-protein] synthase (n-C12:0), EC 2.3.1.86
   Decanoyl-ACP (n-C10:0ACP) + H+ + Malonyl-[acyl-carrier protein] => 3-Oxododecanoyl-[acyl-carrier protein] + Acyl carrier protein + CO2  (cytosol)
   Genes: fabF or WP_014940306.1

17. 3-oxoacyl-[acyl-carrier-protein] reductase (n-C12:0), EC 2.3.1.86
   3-Oxododecanoyl-[acyl-carrier protein] + H+ + NADPH <=> (R)-3-Hydroxydodecanoyl-[acyl-carrier protein] + NADP+  (cytosol)
   Genes: WP_014939506.1 or WP_014940305.1

18. 3-hydroxyacyl-[acyl-carrier-protein] dehydratase (n-C12:0), EC 4.2.1.59
   (R)-3-Hydroxydodecanoyl-[acyl-carrier protein] => H2O + Trans-Dodec-2-enoyl-[acyl-carrier protein]  (cytosol)
   Genes: fabZ

19. Enoyl-[acyl-carrier-protein] reductase (NADH) (n-C12:0), EC 2.3.1.-
   H+ + NADH + Trans-Dodec-2-enoyl-[acyl-carrier protein] => Dodecanoyl-ACP (n-C12:0ACP) + NAD+  (cytosol)
   Genes: fabI

20. 3-oxoacyl-[acyl-carrier-protein] synthase (n-C14:0), EC 2.3.1.86
   Dodecanoyl-ACP (n-C12:0ACP) + H+ + Malonyl-[acyl-carrier protein] => 3-Oxotetradecanoyl-[acyl-carrier protein] + Acyl carrier protein + CO2  (cytosol)
   Genes: fabF or WP_014940306.1

21. 3-oxoacyl-[acyl-carrier-protein] reductase (n-C14:0), EC 2.3.1.86
   3-Oxotetradecanoyl-[acyl-carrier protein] + H+ + NADPH <=> (R)-3-Hydroxytetradecanoyl-[acyl-carrier protein] + NADP+  (cytosol)
   Genes: WP_014939506.1 or WP_014940305.1

22. 3-hydroxyacyl-[acyl-carrier-protein] dehydratase (n-C14:0), EC 4.2.1.59
   (R)-3-Hydroxytetradecanoyl-[acyl-carrier protein] => H2O + Trans-Tetradec-2-enoyl-[acyl-carrier protein]  (cytosol)
   Genes: fabZ

23. Enoyl-[acyl-carrier-protein] reductase (NADH) (n-C14:0), EC 2.3.1.-
   H+ + NADH + Trans-Tetradec-2-enoyl-[acyl-carrier protein] => Myristoyl-ACP (n-C14:0ACP) + NAD+  (cytosol)
   Genes: fabI

24. 3-oxoacyl-[acyl-carrier-protein] synthase (n-C16:0), EC 2.3.1.86
   H+ + Malonyl-[acyl-carrier protein] + Myristoyl-ACP (n-C14:0ACP) => 3-Oxohexadecanoyl-[acyl-carrier protein] + Acyl carrier protein + CO2  (cytosol)
   Genes: fabF or WP_014940306.1

25. 3-oxoacyl-[acyl-carrier-protein] reductase (n-C16:0), EC 2.3.1.86
   3-Oxohexadecanoyl-[acyl-carrier protein] + H+ + NADPH <=> R-3-hydroxypalmitoyl-[acyl-carrier protein] + NADP+  (cytosol)
   Genes: WP_014939506.1 or WP_014940305.1

26. 3-hydroxyacyl-[acyl-carrier-protein] dehydratase (n-C16:0), EC 4.2.1.59
   R-3-hydroxypalmitoyl-[acyl-carrier protein] => H2O + Trans-Hexadec-2-enoyl-[acyl-carrier protein]  (cytosol)
   Genes: fabZ

27. Enoyl-[acyl-carrier-protein] reductase (NADH) (n-C16:0), EC 1.3.1.9
   H+ + NADH + Trans-Hexadec-2-enoyl-[acyl-carrier protein] => NAD+ + Palmitoyl-ACP (n-C16:0ACP)  (cytosol)
   Genes: fabI

28. 3-oxoacyl-[acyl-carrier-protein] synthase (n-C18:0), EC 2.3.1.41
   H+ + Malonyl-[acyl-carrier protein] + Palmitoyl-ACP (n-C16:0ACP) => 3-Oxooctadecanoyl-[acyl-carrier protein] + Acyl carrier protein + CO2  (cytosol)
   Genes: fabF or WP_014940306.1

29. 3-oxoacyl-[acyl-carrier-protein] reductase (n-C18:0), EC 1.1.1.100
   3-Oxooctadecanoyl-[acyl-carrier protein] + H+ + NADPH <=> (R)-3-Hydroxyoctadecanoyl-[acyl-carrier protein] + NADP+  (cytosol)
   Genes: WP_014939506.1 or WP_014940305.1

30. 3-hydroxyacyl-[acyl-carrier-protein] dehydratase (n-C18:0), EC 4.2.1.61
   (R)-3-Hydroxyoctadecanoyl-[acyl-carrier protein] => H2O + Trans-octadec-2-enoyl-[acyl-carrier protein]  (cytosol)
   Genes: fabZ

31. Enoyl-[acyl-carrier-protein] reductase (NADH) (n-C18:0), EC 1.3.1.9
   H+ + NADH + Trans-octadec-2-enoyl-[acyl-carrier protein] => NAD+ + Octadecanoyl-ACP (n-C18:0ACP)  (cytosol)
   Genes: fabI

32. Enoyl-[acyl-carrier-protein] reductase (NADPH) (n-C18:0), EC 1.3.1.10
   H+ + NADPH + Trans-octadec-2-enoyl-[acyl-carrier protein] => NADP+ + Octadecanoyl-ACP (n-C18:0ACP)  (cytosol)
   Genes: fabI

33. Acyl-[acyl-carrier-protein] synthetase (n-C14:0), EC 6.2.1.20
   Acyl carrier protein + ATP + Tetradecanoate (n-C14:0) => AMP + Myristoyl-ACP (n-C14:0ACP) + Diphosphate  (cytosol)

34. Acyl-[acyl-carrier-protein] synthetase  (n-C16:0), EC 6.2.1.20
   Acyl carrier protein + ATP + Hexadecanoate (n-C16:0) => AMP + Palmitoyl-ACP (n-C16:0ACP) + Diphosphate  (cytosol)

35. Acyl-[acyl-carrier-protein] synthetase  (n-C16:1)
   Acyl carrier protein + ATP + Hexadecenoate (n-C16:1) => AMP + Cis-hexadec-9-enoyl-[acyl-carrier protein] (n-C16:1) + Diphosphate  (cytosol)

36. 3-oxoacyl-[acyl-carrier-protein] synthase (n-C18:1), EC 2.3.1.179
   H+ + Cis-hexadec-9-enoyl-[acyl-carrier protein] (n-C16:1) + Malonyl-[acyl-carrier protein] => 3-oxo-cis-vacc-11-enoyl-[acyl-carrier protein] + Acyl carrier protein + CO2  (cytosol)
   Genes: fabF or WP_014940306.1

37. 3-oxoacyl-[acyl-carrier-protein] reductase (n-C18:1), EC 1.1.1.100
   3-oxo-cis-vacc-11-enoyl-[acyl-carrier protein] + H+ + NADPH => (R)-3-hydroxy-cis-vacc-11-enoyl-[acyl-carrier protein] + NADP+  (cytosol)
   Genes: WP_014939506.1 or WP_014940305.1

38. 3-hydroxyacyl-[acyl-carrier-protein] dehydratase (n-C18:1), EC 4.2.1.61
   (R)-3-hydroxy-cis-vacc-11-enoyl-[acyl-carrier protein] => H2O + Trans-3-cis-11-vacceoyl-[acyl-carrier protein]  (cytosol)
   Genes: fabZ

39. Enoyl-[acyl-carrier-protein] reductase (NADH) (n-C18:1), EC 1.3.1.9
   H+ + NADH + Trans-3-cis-11-vacceoyl-[acyl-carrier protein] => NAD+ + Cis-octadec-11-enoyl-[acyl-carrier protein] (n-C18:1)  (cytosol)
   Genes: fabI

40. Enoyl-[acyl-carrier-protein] reductase (NADPH) (n-C18:1), EC 1.3.1.10
   H+ + NADPH + Trans-3-cis-11-vacceoyl-[acyl-carrier protein] => NADP+ + Cis-octadec-11-enoyl-[acyl-carrier protein] (n-C18:1)  (cytosol)
   Genes: fabI

41. Acyl-[acyl-carrier-protein] synthetase  (n-C12:0), EC 6.2.1.
   Acyl carrier protein + ATP + Dodecanoate (n-C12:0) => AMP + Dodecanoyl-ACP (n-C12:0ACP) + Diphosphate  (cytosol)

42. Acyl-[acyl-carrier-protein] synthetase  (n-C10:0), EC 6.2.1.20
   Acyl carrier protein + ATP + Decanoate (n-C10:0) => AMP + Decanoyl-ACP (n-C10:0ACP) + Diphosphate  (cytosol)

43. Enoyl-[acyl-carrier-protein] reductase (NADPH) (n-C16:0), EC 1.3.1.10
   H+ + NADPH + Trans-Hexadec-2-enoyl-[acyl-carrier protein] => NADP+ + Palmitoyl-ACP (n-C16:0ACP)  (cytosol)
   Genes: fabI

44. Enoyl-[acyl-carrier-protein] reductase (NADPH) (n-C14:0), EC 2.3.1.86
   H+ + NADPH + Trans-Tetradec-2-enoyl-[acyl-carrier protein] => Myristoyl-ACP (n-C14:0ACP) + NADP+  (cytosol)
   Genes: fabI

45. Enoyl-[acyl-carrier-protein] reductase (NADPH) (n-C12:0), EC 2.3.1.86
   H+ + NADPH + Trans-Dodec-2-enoyl-[acyl-carrier protein] => Dodecanoyl-ACP (n-C12:0ACP) + NADP+  (cytosol)
   Genes: fabI

46. Enoyl-[acyl-carrier-protein] reductase (NADPH) (n-C10:0), EC 2.3.1.86
   H+ + NADPH + Trans-Dec-2-enoyl-[acyl-carrier protein] => Decanoyl-ACP (n-C10:0ACP) + NADP+  (cytosol)
   Genes: fabI

47. Trans-2-decenoyl-ACP isomerase
   Trans-Dec-2-enoyl-[acyl-carrier protein] <=> Cis-dec-3-enoyl-[acyl-carrier protein] (n-C10:1)  (cytosol)
   Genes: fabZ

48. 3-oxoacyl-[acyl-carrier-protein] synthase (n-C12:1), EC 2.3.1.41
   Cis-dec-3-enoyl-[acyl-carrier protein] (n-C10:1) + H+ + Malonyl-[acyl-carrier protein] => 3-oxo-cis-dodec-5-enoyl-[acyl-carrier protein] + Acyl carrier protein + CO2  (cytosol)
   Genes: fabF or WP_014940306.1

49. 3-oxoacyl-[acyl-carrier-protein] reductase (n-C12:1), EC 1.1.1.100
   3-oxo-cis-dodec-5-enoyl-[acyl-carrier protein] + H+ + NADPH => (R)-3-hydroxy-cis-dodec-5-enoyl-[acyl-carrier protein] + NADP+  (cytosol)
   Genes: WP_014939506.1 or WP_014940305.1

50. 3-hydroxyacyl-[acyl-carrier-protein] dehydratase (n-C12:1), EC 4.2.1.61
   (R)-3-hydroxy-cis-dodec-5-enoyl-[acyl-carrier protein] => H2O + Trans-3-cis-5-dodecenoyl-[acyl-carrier protein]  (cytosol)
   Genes: fabZ

51. Enoyl-[acyl-carrier-protein] reductase (NADH) (n-C12:1), EC 1.3.1.9
   H+ + NADH + Trans-3-cis-5-dodecenoyl-[acyl-carrier protein] => Cis-dodec-5-enoyl-[acyl-carrier protein] (n-C12:1) + NAD+  (cytosol)
   Genes: fabI

52. 3-oxoacyl-[acyl-carrier-protein] synthase (n-C14:1), EC 2.3.1.41
   Cis-dodec-5-enoyl-[acyl-carrier protein] (n-C12:1) + H+ + Malonyl-[acyl-carrier protein] => 3-oxo-cis-myristol-7-eoyl-[acyl-carrier protein] + Acyl carrier protein + CO2  (cytosol)
   Genes: fabF or WP_014940306.1

53. 3-oxoacyl-[acyl-carrier-protein] reductase (n-C14:1), EC 1.1.1.100
   3-oxo-cis-myristol-7-eoyl-[acyl-carrier protein] + H+ + NADPH => (R)-3-hydroxy-cis-myristol-7-eoyl-[acyl-carrier protein] + NADP+  (cytosol)
   Genes: WP_014939506.1 or WP_014940305.1

54. 3-hydroxyacyl-[acyl-carrier-protein] dehydratase (n-C14:1), EC 4.2.1.61
   (R)-3-hydroxy-cis-myristol-7-eoyl-[acyl-carrier protein] => H2O + Trans-3-cis-7-myristoleoyl-[acyl-carrier protein]  (cytosol)
   Genes: fabZ

55. Enoyl-[acyl-carrier-protein] reductase (NADH) (n-C14:1), EC 1.3.1.9
   H+ + NADH + Trans-3-cis-7-myristoleoyl-[acyl-carrier protein] => NAD+ + Cis-tetradec-7-enoyl-[acyl-carrier protein] (n-C14:1)  (cytosol)
   Genes: fabI

56. 3-oxoacyl-[acyl-carrier-protein] synthase (n-C16:1), EC 2.3.1.41
   H+ + Malonyl-[acyl-carrier protein] + Cis-tetradec-7-enoyl-[acyl-carrier protein] (n-C14:1) => 3-oxo-cis-palm-9-eoyl-[acyl-carrier protein] + Acyl carrier protein + CO2  (cytosol)
   Genes: fabF or WP_014940306.1

57. 3-oxoacyl-[acyl-carrier-protein] reductase (n-C16:1), EC 1.1.1.100
   3-oxo-cis-palm-9-eoyl-[acyl-carrier protein] + H+ + NADPH => (R)-3-hydroxy-cis-palm-9-eoyl-[acyl-carrier protein] + NADP+  (cytosol)
   Genes: WP_014939506.1 or WP_014940305.1

58. 3-hydroxyacyl-[acyl-carrier-protein] dehydratase (n-C16:1), EC 4.2.1.61
   (R)-3-hydroxy-cis-palm-9-eoyl-[acyl-carrier protein] => H2O + Trans-3-cis-9-palmitoleoyl-[acyl-carrier protein]  (cytosol)
   Genes: fabZ

59. Enoyl-[acyl-carrier-protein] reductase (NADH) (n-C16:1), EC 1.3.1.9
   H+ + NADH + Trans-3-cis-9-palmitoleoyl-[acyl-carrier protein] => Cis-hexadec-9-enoyl-[acyl-carrier protein] (n-C16:1) + NAD+  (cytosol)
   Genes: fabI

60. Enoyl-[acyl-carrier-protein] reductase (NADPH) (n-C16:1), EC 1.3.1.10
   H+ + NADPH + Trans-3-cis-9-palmitoleoyl-[acyl-carrier protein] => Cis-hexadec-9-enoyl-[acyl-carrier protein] (n-C16:1) + NADP+  (cytosol)
   Genes: fabI

61. Enoyl-[acyl-carrier-protein] reductase (NADPH) (n-C14:1), EC 1.3.1.10
   H+ + NADPH + Trans-3-cis-7-myristoleoyl-[acyl-carrier protein] => NADP+ + Cis-tetradec-7-enoyl-[acyl-carrier protein] (n-C14:1)  (cytosol)
   Genes: fabI

62. Enoyl-[acyl-carrier-protein] reductase (NADPH) (n-C12:1), EC 1.3.1.10
   H+ + NADPH + Trans-3-cis-5-dodecenoyl-[acyl-carrier protein] => Cis-dodec-5-enoyl-[acyl-carrier protein] (n-C12:1) + NADP+  (cytosol)
   Genes: fabI

63. Enoyl-[acyl-carrier-protein] reductase (NADPH) (n-C8:0), EC 2.3.1.86
   H+ + NADPH + Trans-Oct-2-enoyl-[acyl-carrier protein] => NADP+ + Octanoyl-ACP (n-C8:0ACP)  (cytosol)
   Genes: fabI

64. Enoyl-[acyl-carrier-protein] reductase (NADPH) (n-C6:0), EC 2.3.1.86
   H+ + NADPH + Trans-Hex-2-enoyl-[acyl-carrier protein] => Hexanoyl-ACP (n-C6:0ACP) + NADP+  (cytosol)
   Genes: fabI

65. Enoyl-[acyl-carrier-protein] reductase (NADPH) (n-C4:0), EC 2.3.1.86
   But-2-enoyl-[acyl-carrier protein] + H+ + NADPH => Butyryl-ACP (n-C4:0ACP) + NADP+  (cytosol)
   Genes: fabI

66. D-alanine-D-alanine ligase (reversible), EC 6.3.2.4
   2 D-Alanine + ATP <=> ADP + D-Alanyl-D-alanine + H+ + Phosphate  (cytosol)
   Genes: WP_014939823.1

67. UDP-N-acetylmuramoyl-L-alanyl-D-glutamyl-meso-2,6-diaminopimeloyl-D-alanyl-D-alanine synthetase, EC 6.3.2.10
   D-Alanyl-D-alanine + ATP + UDP-N-acetylmuramoyl-L-alanyl-D-gamma-glutamyl-meso-2,6-diaminopimelate => ADP + H+ + Phosphate + UDP-N-acetylmuramoyl-L-alanyl-D-glutamyl-meso-2,6-diaminopimeloyl-D-alanyl-D-alanine  (cytosol)
   Genes: WP_014940241.1

68. Phospho-N-acetylmuramoyl-pentapeptide-transferase (meso-2,6-diaminopimelate), EC 2.7.8.13
   Undecaprenyl phosphate + UDP-N-acetylmuramoyl-L-alanyl-D-glutamyl-meso-2,6-diaminopimeloyl-D-alanyl-D-alanine => Undecaprenyl-diphospho-N-acetylmuramoyl-L-alanyl-D-glutamyl-meso-2,6-diaminopimeloyl-D-alanyl-D-alanine + UMP  (cytosol)
   Genes: WP_014939619.1

69. UDP-N-acetylglucosamine-N-acetylmuramyl-(pentapeptide)pyrophosphoryl-undecaprenol N-acetylglucosamine transferase, EC 2.4.1.227
   UDP-N-acetyl-D-glucosamine + Undecaprenyl-diphospho-N-acetylmuramoyl-L-alanyl-D-glutamyl-meso-2,6-diaminopimeloyl-D-alanyl-D-alanine => H+ + Undecaprenyl-diphospho-N-acetylmuramoyl-(N-acetylglucosamine)-L-ala-D-glu-meso-2,6-diaminopimeloyl-D-ala-D-ala + UDP  (cytosol)
   Genes: WP_014939621.1

70. Fatty-acid-CoA thioesterase (decanoate), EC 3.1.2.2
   Decanoyl-CoA (n-C10:0CoA) + H2O => CoA + Decanoate (n-C10:0) + H+  (cytosol)

71. Fatty-acid-CoA thioesterase (tetradecanoate), EC 3.1.2.2
   H2O + Tetradecanoyl-CoA (n-C14:0CoA) => CoA + H+ + Tetradecanoate (n-C14:0)  (cytosol)

72. Fatty-acid-CoA thioesterase (hexanoate)
   H2O + Hexanoyl-CoA (n-C6:0CoA) => CoA + H+ + Hexanoate (n-C6:0)  (cytosol)

73. Fatty-acid-CoA ligase (tetradecenoate transport via vectoral Co-A coupling)
   ATP [cytosol] + CoA [cytosol] + H+ [periplasm] + Tetradecenoate (n-C14:1) [periplasm] => AMP [cytosol] + H+ [cytosol] + Diphosphate [cytosol] + Tetradecenoyl-CoA (n-C14:1CoA) [cytosol]

74. Fatty-acid-CoA thioesterase (tetradecenoate)
   H2O + Tetradecenoyl-CoA (n-C14:1CoA) => CoA + H+ + Tetradecenoate (n-C14:1)  (cytosol)

75. Fatty-acid-CoA ligase (hexadecenoate transport via vectoral Co-A coupling)
   ATP [cytosol] + CoA [cytosol] + H+ [periplasm] + Hexadecenoate (n-C16:1) [periplasm] => AMP [cytosol] + H+ [cytosol] + Hexadecenoyl-CoA (n-C16:1CoA) [cytosol] + Diphosphate [cytosol]

76. Fatty-acid-CoA thioesterase (hexadecenoate)
   H2O + Hexadecenoyl-CoA (n-C16:1CoA) => CoA + H+ + Hexadecenoate (n-C16:1)  (cytosol)

77. Fatty-acid-CoA ligase (octadecanoate transport via vectoral Co-A coupling)
   ATP [cytosol] + CoA [cytosol] + H+ [periplasm] + Octadecanoate (n-C18:0) [periplasm] => AMP [cytosol] + H+ [cytosol] + Diphosphate [cytosol] + Stearoyl-CoA (n-C18:0CoA) [cytosol]

78. Fatty-acid-CoA ligase (octadecenoate transport via vectoral Co-A coupling)
   ATP [cytosol] + CoA [cytosol] + H+ [periplasm] + Octadecenoate (n-C18:1) [periplasm] => AMP [cytosol] + H+ [cytosol] + Octadecenoyl-CoA (n-C18:1CoA) [cytosol] + Diphosphate [cytosol]

79. Glucosamine-1-phosphate N-acetyltransferase, EC 2.3.1.157
   Acetyl-CoA + D-Glucosamine 1-phosphate => N-Acetyl-D-glucosamine 1-phosphate + CoA + H+  (cytosol)
   Genes: WP_014940252.1

80. UDP-N-acetylglucosamine diphosphorylase, EC 2.7.7.23
   N-Acetyl-D-glucosamine 1-phosphate + H+ + UTP => Diphosphate + UDP-N-acetyl-D-glucosamine  (cytosol)
   Genes: WP_014940252.1

81. UDP-N-acetylglucosamine 1-carboxyvinyltransferase, EC 2.5.1.7
   Phosphoenolpyruvate + UDP-N-acetyl-D-glucosamine => Phosphate + UDP-N-acetyl-3-O-(1-carboxyvinyl)-D-glucosamine  (cytosol)
   Genes: murA or WP_014939815.1

82. UDP-N-acetylenolpyruvoylglucosamine reductase, EC 1.3.1.98
   H+ + NADPH + UDP-N-acetyl-3-O-(1-carboxyvinyl)-D-glucosamine => NADP+ + UDP-N-acetylmuramate  (cytosol)
   Genes: WP_014940110.1

83. UDP-N-acetylmuramoyl-L-alanine synthetase, EC 6.3.2.8
   L-Alanine + ATP + UDP-N-acetylmuramate => ADP + H+ + Phosphate + UDP-N-acetylmuramoyl-L-alanine  (cytosol)
   Genes: WP_014940048.1

84. UDP-N-acetylmuramoyl-L-alanyl-D-glutamate synthetase, EC 6.3.2.9
   ATP + D-Glutamate + UDP-N-acetylmuramoyl-L-alanine => ADP + H+ + Phosphate + UDP-N-acetylmuramoyl-L-alanyl-D-glutamate  (cytosol)
   Genes: WP_014939620.1

85. UDP-N-acetylmuramoyl-L-alanyl-D-glutamyl-meso-2,6-diaminopimelate synthetase, EC 6.3.2.13
   Meso-2,6-Diaminoheptanedioate + ATP + UDP-N-acetylmuramoyl-L-alanyl-D-glutamate => ADP + H+ + Phosphate + UDP-N-acetylmuramoyl-L-alanyl-D-gamma-glutamyl-meso-2,6-diaminopimelate  (cytosol)
   Genes: WP_014939810.1 or WP_014940064.1

86. Alpha-D-glucose cytidylyltransferase, EC 2.7.7.33
   CTP + D-Glucose 1-phosphate + H+ <=> Diphosphate + CDP-glucose  (cytosol)

87. CDP glucose 4 6 dehydratase, EC 4.2.1.45
   CDP-glucose => H2O + CDP-4-dehydro-6-deoxy-D-glucose  (cytosol)

88. CDP 4 dehydro 6 deoxyglucose reductase
   H+ + NADH + CDP-4-dehydro-6-deoxy-D-glucose => H2O + NAD+ + CDP-4-dehydro-3-6-dideoxy-D-glucose  (cytosol)

89. CDP abequose synthase
   H+ + NADH + CDP-4-dehydro-3-6-dideoxy-D-glucose => NAD+ + CDP-abequose  (cytosol)

90. Abequosyl transferase
   CDP-abequose + Undecaprenyl diphosphate galactose-rhamnose-mannose => CDP + H+ + Undecaprenyl diphosphate galactose-rhamnose-mannose-abequose  (cytosol)

91. O-antigen Acetyl-Transferase
   Acetyl-CoA + Undecaprenyl diphosphate galactose-rhamnose-mannose-abequose => CoA + Undecaprenyl diphosphate galactose-rhamnose-mannose-abequose-acetyl  (cytosol)

92. Glucose-1-phosphate thymidylyltransferase, EC 2.7.7.24
   DTTP + D-Glucose 1-phosphate + H+ => DTDPglucose + Diphosphate  (cytosol)

93. DTDPglucose 4,6-dehydratase, EC 4.2.1.46
   DTDPglucose => DTDP-4-dehydro-6-deoxy-D-glucose + H2O  (cytosol)
   Genes: WP_014939598.1

94. DTDP-4-dehydrorhamnose 3,5-epimerase, EC 5.1.3.13
   DTDP-4-dehydro-6-deoxy-D-glucose => DTDP-4-dehydro-6-deoxy-L-mannose  (cytosol)

95. DTDP-4-dehydrorhamnose reductase, EC 1.1.1.133
   DTDP-4-dehydro-6-deoxy-L-mannose + H+ + NADPH => DTDP-L-rhamnose + NADP+  (cytosol)

96. Rhamnosyl transferase
   DTDP-L-rhamnose + Undecaprenyl diphosphate galactose => DTDP + H+ + Undecaprenyl diphosphate galactose-rhamnose  (cytosol)

97. Mannosyl transferase
   GDP-D-mannose + Undecaprenyl diphosphate galactose-rhamnose => GDP + H+ + Undecaprenyl diphosphate galactose-rhamnose-mannose  (cytosol)

98. UTP-glucose-1-phosphate uridylyltransferase (irreversible), EC 2.7.7.9
   D-Glucose 1-phosphate + H+ + UTP => Diphosphate + UDPglucose  (cytosol)
   Genes: galU or WP_014940869.1

99. Glutamine-fructose-6-phosphate transaminase, EC 2.6.1.16
   D-Fructose 6-phosphate + L-Glutamine => D-Glucosamine 6-phosphate + L-Glutamate  (cytosol)
   Genes: glmS

100. Phosphoglucosamine mutase, EC 5.4.2.10
   D-Glucosamine 1-phosphate <=> D-Glucosamine 6-phosphate  (cytosol)
   Genes: WP_014940104.1

101. Glutamate racemase, EC 5.1.1.3
   D-Glutamate <=> L-Glutamate  (cytosol)
   Genes: WP_081581196.1

102. Mannose-1-phosphate guanylyltransferase (GDP), EC 2.7.7.22
   GDP + H+ + D-Mannose 1-phosphate => GDP-D-mannose + Phosphate  (cytosol)

103. Murein D,D-carboxypeptidase (murein5p3p) (periplasm), EC 3.4.16.4
   H2O + Two linked disacharide pentapeptide and tripeptide murein units (uncrosslinked, middle of chain) => D-Alanine + Two linked disacharide tetrapeptide and tripeptide murein units (uncrosslinked, middle of chain)  (extracellular space)
   Genes: WP_014939447.1

104. Myo-inositol 1-phosphatase, EC 3.1.3.25
   H2O + 1D-myo-Inositol 1-phosphate => Myo-Inositol + Phosphate  (cytosol)
   Genes: WP_014939657.1

105. Murein polymerizing transglycosylase
   2 Undecaprenyl-diphospho-N-acetylmuramoyl-(N-acetylglucosamine)-L-ala-D-glu-meso-2,6-diaminopimeloyl-D-ala-D-ala => 2 H+ + Two linked disacharide pentapeptide murein units (uncrosslinked, middle of chain) + 2 Undecaprenyl diphosphate  (extracellular space)
   Genes: KE627_RS00475

106. Murein crosslinking transpeptidase 1A:(A2pm->D-ala) (periplasm)
   Two linked disacharide pentapeptide murein units (uncrosslinked, middle of chain) => D-Alanine + Two disacharide linked murein units, pentapeptide crosslinked tetrapeptide (A2pm->D-ala) (middle of chain)  (extracellular space)
   Genes: KE627_RS00475

107. Murein D,D-carboxypeptidase (murein5px4p) (periplasm), EC 3.4.16.4
   H2O + Two disacharide linked murein units, pentapeptide crosslinked tetrapeptide (A2pm->D-ala) (middle of chain) => D-Alanine + Two disacharide linked murein units, tetrapeptide corsslinked tetrapeptide (A2pm->D-ala) (middle of chain)  (extracellular space)
   Genes: WP_014939447.1

108. Murein crosslinking transpeptidase 1B:(A2pm->A2pm) (periplasm)
   Two linked disacharide pentapeptide murein units (uncrosslinked, middle of chain) => D-Alanyl-D-alanine + Two disacharide linked murein units, pentapeptide corsslinked tripeptide (A2pm->A2pm) (middle of chain)  (extracellular space)
   Genes: KE627_RS00475

109. Murein D,D-carboxypeptidase (murein5p5p) (periplasm), EC 3.4.16.4
   H2O + Two linked disacharide pentapeptide murein units (uncrosslinked, middle of chain) => D-Alanine + Two linked disacharide pentapeptide and tetrapeptide murein units (uncrosslinked, middle of chain)  (extracellular space)
   Genes: WP_014939447.1

110. Murein D,D-carboxypeptidase (murein5p4p) (periplasm), EC 3.4.16.4
   H2O + Two linked disacharide pentapeptide and tetrapeptide murein units (uncrosslinked, middle of chain) => D-Alanine + Two linked disacharide tetrapeptide murein units (uncrosslinked, middle of chain)  (extracellular space)
   Genes: WP_014939447.1

111. Murein polymerizing transglycosylase 2 (three linked units)
   Two linked disacharide pentapeptide murein units (uncrosslinked, middle of chain) + Undecaprenyl-diphospho-N-acetylmuramoyl-(N-acetylglucosamine)-L-ala-D-glu-meso-2,6-diaminopimeloyl-D-ala-D-ala => H+ + Three linked disacharide pentapeptide murein units (uncrosslinked, middle of chain) + Undecaprenyl diphosphate  (extracellular space)
   Genes: KE627_RS00475

112. Murein crosslinking transpeptidase 1A:(A2pm->D-ala) (periplasm)
   Three linked disacharide pentapeptide murein units (uncrosslinked, middle of chain) => 2 D-Alanine + Three disacharide linked murein units (pentapeptide crosslinked tetrapeptide (A2pm->D-ala) tetrapeptide corsslinked tetrapeptide (A2pm->D-ala)) (middle of chain)  (extracellular space)
   Genes: KE627_RS00475

113. Murein D,D-carboxypeptidase (murein5px4px4p) (periplasm), EC 3.4.16.4
   H2O + Three disacharide linked murein units (pentapeptide crosslinked tetrapeptide (A2pm->D-ala) tetrapeptide corsslinked tetrapeptide (A2pm->D-ala)) (middle of chain) => D-Alanine + Three disacharide linked murein units (tetrapeptide crosslinked tetrapeptide (A2pm->D-ala) & tetrapeptide corsslinked tetrapeptide (A2pm->D-ala)) (middle of chain)  (extracellular space)
   Genes: WP_014939447.1

114. Undecaprenyl-diphosphatase (periplasm)
   H2O + Undecaprenyl diphosphate => H+ + Phosphate + Undecaprenyl phosphate  (extracellular space)
   Genes: KE627_RS06255

115. Undecaprenyl-diphosphatase
   H2O + Undecaprenyl diphosphate => H+ + Phosphate + Undecaprenyl phosphate  (cytosol)
   Genes: KE627_RS06255

116. Undecaprenol-phosphate galactosephosphotransferase
   2 H+ + Undecaprenyl phosphate + UDPgalactose => UMP + Undecaprenyl diphosphate galactose  (cytosol)

Genes: fabZ, WP_014939506.1, WP_014940305.1, fabF, WP_014940306.1, WP_014939823.1, fabI, WP_014940252.1, galU, WP_014940869.1, glmS, WP_081581196.1, KE627_RS00475, WP_014939447.1, WP_014939657.1, WP_014939619.1, WP_014940104.1, WP_014939598.1, WP_014939810.1, WP_014940064.1, murA, WP_014939815.1, WP_014939621.1, WP_014939620.1, WP_014940048.1, WP_014940110.1, KE627_RS06255, WP_014940241.1

Subsystem: Cell Envelope Biosynthesis